# Cationic antimicrobial peptide (CAMP) resistance - Lactobacillus delbrueckii subsp. bulgaricus ATCC 11842
KEGG pathway ldb01503
Organism: Lactobacillus delbrueckii subsp. bulgaricus ATCC 11842 (Prokaryotes > Bacteria > Bacilli > Lactobacillus)
Genes are placed on KEGG's reference pathway by orthology. The organism may not use every step.
Class: Human Diseases > Drug resistance: antimicrobial

Cationic antimicrobial peptides (CAMPs) play an important role in host defense against microbial infection and are key components of the innate immune response. These are found among all classes of life ranging from prokaryotes to humans. In addition to the natural peptides, thousands of synthetic variants have been produced. CAMPs weaken the integrity of the bacterial inner and outer membranes and subsequently kill bacterial cells. On the other hand, bacteria have developed a number of mechanisms against CAMPs. These resistance mechanisms include decreased affinity to CAMPs by substitution of anionic cell surface constituents with cationic molecules; biosynthesis and crosslinking of cell envelope components; external trapping mechanisms that bind or neutralize the CAMPs by direct secretion of proteins, or the release of CAMPs binding molecules from the host cell surface; membrane efflux pumps; and production of peptidases.

Interactions and regulation (reference wiring, genes placed by orthology):
dltD binds dltB.
dltC binds D-Alanine.

Genes:
htrA (Ldb0140): HtrA-like serine protease [K04771; EC 3.4.21.107]
dltA (Ldb2148): D-alanine-activating enzyme (D-alanine-D-alanylcarrier protein ligase) [K03367; EC 6.1.1.13]
dltB (Ldb2147): D-alanyl transfer protein DltB [K03739]
dltC (Ldb2146): D-alanyl carrier protein [K14188; EC 6.1.1.13]
dltD (Ldb2145): D-alanyl transfer protein DltD [K03740]
